Microcystis_aeruginosa_PCC_7005_net_KBase_model (jackmeersman/ComputationalBiologyResearch): Pentose and glucuronate interconversions
Organism: Microcystis aeruginosa PCC 7005
5 reactions and 5 genes.
The model file names no subsystems; reactions are grouped by the subsystem or pathway that their identifiers have in BiGG, VMH, KEGG or MetaCyc, so a group may be only a fragment of its pathway.

- L-Arabinose <-> L-Ribulose in the cytosol_0. L Arabinose aldose ketose isomerase (EC 5.3.1.4), encoded by kb|g.215702.CDS.2057 or kb|g.215702.CDS.3276.
- Xylose <-> D-Lyxulose in the cytosol_0. D xylose aldose ketose isomerase (EC 5.3.1.5), encoded by kb|g.215702.CDS.4107.
- L-Xylulose 1-phosphate <-> Glycerone-phosphate + Glycolaldehyde in the cytosol_0. L xylulose 1 phosphate glycolaldehyde lyase glycerone phosphate forming (EC 4.1.2.19), encoded by kb|g.215702.CDS.104.
- Glucose-1-phosphate + UTP -> UDP-glucose + PPi in the cytosol_0. UTP:alpha-D-glucose-1-phosphate uridylyltransferase (EC 2.7.7.9), encoded by unknown gene.
- H2O + 2 NAD + UDP-glucose <-> 2 NADH + 3 H+ + UDPglucuronate in the cytosol_0. UDP glucose NAD 6 oxidoreductase (EC 1.1.1.22), encoded by kb|g.215702.CDS.2203.

Genes: kb|g.215702.CDS.2203, kb|g.215702.CDS.2057, kb|g.215702.CDS.3276, kb|g.215702.CDS.4107, kb|g.215702.CDS.104